glycerolipid metabolism in an organism or community that the file does not name
Subsystem of Model Exported from COBRA Toolbox (emilpaulitz/PCM), a genome-scale metabolic model of an organism or community that the file does not name. It holds 6 reactions and 2 genes.

reaction | equation | compartment | EC | gene rule | PMID
ATP:glycerol 3-phosphotransferase | Adenosine 5-triphosphate + Glycerol + 0.44695 prot_standard -> Adenosine 5-diphosphate + H+, proton + sn-Glycerol 3-phosphate | chloroplast | 2.7.1.30 | - | -
ATP:glycerol 3-phosphotransferase (reversible) | Adenosine 5-diphosphate + H+, proton + sn-Glycerol 3-phosphate + 0.44695 prot_standard -> Adenosine 5-triphosphate + Glycerol | chloroplast | 2.7.1.30 | - | -
glycerol:NAD+ oxidoreductase | Glycerol + Nicotinamide adenine dinucleotide + 0.44695 prot_standard -> Nicotinamide adenine dinucleotide - reduced + H+, proton + D-Glyceraldehyde | chloroplast | 1.1.1.21, 1.1.1.72 | - | -
UDP-sulfoquinovose synthase | UDP-Glucose + H+, proton + Sulfite + 123.381 prot_G00982 -> H2O, water + UDP-6-sulfoquinovose | chloroplast | 3.13.1.1 | ATIshikawa_4G40550 | -
D-glyceraldehyde:NAD+ oxidoreductase | H2O, water + D-Glyceraldehyde + Nicotinamide adenine dinucleotide + 0.933783 prot_Q8W033 -> Nicotinamide adenine dinucleotide - reduced + 2 H+, proton + Glycerate | chloroplast | 1.2.1.3 | At4g34240 | -
glycerol:NADP+ oxidoreductase | Nicotinamide adenine dinucleotide phosphate + Glycerol + 0.44695 prot_standard -> Nicotinamide adenine dinucleotide phosphate - reduced + H+, proton + D-Glyceraldehyde | chloroplast | 1.1.1.2, 1.1.1.21, 1.1.1.372, 1.1.1.72 | - | -

Genes: At4g34240, ATIshikawa_4G40550